One subsystem of NL_bin_2_pep (JianfengLiu1/Biohydrogen_GEMs_iMeta), a genome-scale metabolic model of an organism or community that the file does not name: 17 reactions and 13 genes.
The model file names no subsystems; reactions are grouped by the subsystem or pathway that their identifiers have in BiGG, VMH, KEGG or MetaCyc, so a group may be only a fragment of its pathway.

1. 4-aminobutyrate transaminase, EC 2.6.1.19
   4-Aminobutanoate + 2-Oxoglutarate => L-Glutamate + Succinic semialdehyde  (cytosol)
   Genes: NL_bin_2_GM001577

2. N-acetylglutamate synthase, EC 2.3.1.1
   Acetyl-CoA + L-Glutamate => N-Acetyl-L-glutamate + Coenzyme A + H+  (cytosol)

3. Succinate-semialdehyde dehydrogenase (NADP), EC 1.2.1.16, 1.2.1.79
   H2O + Nicotinamide adenine dinucleotide phosphate + Succinic semialdehyde => 2 H+ + Nicotinamide adenine dinucleotide phosphate - reduced + Succinate  (cytosol)
   Genes: NL_bin_2_GM000113

4. Acetylornithine deacetylase, EC 3.5.1.14, 3.5.1.16
   N2-Acetyl-L-ornithine + H2O => Acetate + Ornithine  (cytosol)
   Genes: NL_bin_2_GM001362

5. Ornithine cyclodeaminase, EC 4.3.1.12
   Ornithine <=> Ammonium + L-Proline  (cytosol)
   Genes: NL_bin_2_GM001566

6. N-acetyl-g-glutamyl-phosphate reductase, EC 1.2.1.38
   N-Acetyl-L-glutamate 5-semialdehyde + Nicotinamide adenine dinucleotide phosphate + Phosphate <=> N-Acetyl-L-glutamyl 5-phosphate + H+ + Nicotinamide adenine dinucleotide phosphate - reduced  (cytosol)
   Genes: NL_bin_2_GM001078

7. Argininosuccinate synthase, EC 6.3.4.5
   L-Aspartate + ATP + L-Citrulline => AMP + N(omega)-(L-Arginino)succinate + H+ + Diphosphate  (cytosol)
   Genes: NL_bin_2_GM000300

8. Argininosuccinate lyase, EC 4.3.2.1
   N(omega)-(L-Arginino)succinate <=> L-Arginine + Fumarate  (cytosol)
   Genes: NL_bin_2_GM000301

9. Arginine decarboxylase, EC 4.1.1.19
   L-Arginine + H+ => Agmatine + CO2  (cytosol)
   Genes: NL_bin_2_GM001953

10. Agmatinase, EC 3.5.3.11
   Agmatine + H2O => Putrescine + Urea  (cytosol)
   Genes: NL_bin_2_GM001954

11. Carbamoyl-phosphate synthase (glutamine-hydrolysing), EC 6.3.5.5
   2 ATP + L-Glutamine + H2O + Bicarbonate => 2 ADP + Carbamoyl phosphate + L-Glutamate + 2 H+ + Phosphate  (cytosol)
   Genes: NL_bin_2_GM002277 or (NL_bin_2_GM001373 and NL_bin_2_GM002278) or (NL_bin_2_GM002277 and NL_bin_2_GM002278)

12. L hydroxyproline reductase  NAD, EC 1.5.1.12, 1.5.1.2
   L 1 Pyrroline 3 hydroxy 5 carboxylate + 2 H+ + Nicotinamide adenine dinucleotide - reduced => Trans 4 Hydroxy L proline + Nicotinamide adenine dinucleotide  (cytosol)
   Genes: NL_bin_2_GM001407

13. L hydroxyproline reductase  NADP, EC 1.5.1.12, 1.5.1.2
   L 1 Pyrroline 3 hydroxy 5 carboxylate + 2 H+ + Nicotinamide adenine dinucleotide phosphate - reduced <=> Trans 4 Hydroxy L proline + Nicotinamide adenine dinucleotide phosphate  (cytosol)
   Genes: NL_bin_2_GM001407

14. N-acetylornithine deacetylase
   N-Acetyl-L-glutamate 5-semialdehyde + H2O => Acetate + L-Glutamate 5-semialdehyde  (cytosol)

15. L-glutamate 5-semialdehyde dehydratase (spontaneous)
   L-Glutamate 5-semialdehyde => 1-Pyrroline-5-carboxylate + H2O + H+  (cytosol)
   Genes: none (spontaneous)

16. Pyrroline-5-carboxylate reductase, EC 1.5.1.2
   1-Pyrroline-5-carboxylate + 2 H+ + Nicotinamide adenine dinucleotide phosphate - reduced => Nicotinamide adenine dinucleotide phosphate + L-Proline  (cytosol)
   Genes: NL_bin_2_GM001407

17. Pyrroline-5-carboxylate reductase(nadh), EC 1.5.1.2, 1.5.99.8
   1-Pyrroline-5-carboxylate + 2 H+ + Nicotinamide adenine dinucleotide - reduced => Nicotinamide adenine dinucleotide + L-Proline  (cytosol)
   Genes: NL_bin_2_GM001407

Genes: NL_bin_2_GM001577, NL_bin_2_GM001362, NL_bin_2_GM001954, NL_bin_2_GM001078, NL_bin_2_GM001953, NL_bin_2_GM000301, NL_bin_2_GM000300, NL_bin_2_GM002277, NL_bin_2_GM001373, NL_bin_2_GM002278, NL_bin_2_GM001407, NL_bin_2_GM001566, NL_bin_2_GM000113

Subsystem: Arginine and proline metabolism